# Tryptophan metabolism - Enterobacter sp. T2
KEGG pathway enz00380
Organism: Enterobacter sp. T2 (Prokaryotes > Bacteria > Enterobacteria > Enterobacter)
The steps and any description are KEGG's general ones. This genome's genes are matched to them by orthology.
Only part of this genome's gene assignments is listed here.
Class: Metabolism > Amino acid metabolism

## Reactions
- 3-Hydroxyanthranilate => Cinnavalininate. 2 3-Hydroxyanthranilate + 4 Oxygen <=> Cinnavalininate + 2 Superoxide + 2 Hydrogen peroxide + 2 H+ (R02670, EC 1.11.1.21, 1.11.1.6). Catalysed by catalase: katE (G0034_08905); catalase-peroxidase: katG (G0034_22535).
- Indolepyruvate => Indole-3-acetaldehyde. Indolepyruvate <=> Indole-3-acetaldehyde + CO2 (R01974, EC 4.1.1.74). Catalysed by indolepyruvate decarboxylase: ipdC (G0034_16545).
- Indole-3-acetaldehyde => Indole-3-acetate. Indole-3-acetaldehyde + NAD+ + H2O <=> Indole-3-acetate + NADH + H+ (R02678, EC 1.2.1.3). Catalysed by aldehyde dehydrogenase (NAD+): G0034_02805.
- 2-Oxoadipate => Glutaryl-CoA. 2-Oxoadipate + CoA + NAD+ <=> Glutaryl-CoA + CO2 + NADH + H+ (R01933, EC 1.2.1.-). Catalysed by dihydrolipoyl dehydrogenase: lpdA (G0034_03790); 2-oxoglutarate dehydrogenase E2 component (dihydrolipoamide succinyltransferase): odhB (G0034_06400).
- Crotonoyl-CoA => (S)-3-Hydroxybutanoyl-CoA. (S)-3-Hydroxybutanoyl-CoA <=> Crotonoyl-CoA + H2O (R03026, EC 4.2.1.17). Catalysed by enoyl-CoA hydratase: G0034_10455; 3-hydroxyacyl-CoA dehydrogenase / enoyl-CoA hydratase / 3-hydroxybutyryl-CoA epimerase: fadJ (G0034_16345); 3-hydroxyacyl-CoA dehydrogenase / enoyl-CoA hydratase / 3-hydroxybutyryl-CoA epimerase / enoyl-CoA isomerase: fadB (G0034_22030).
- (S)-3-Hydroxybutanoyl-CoA => Acetoacetyl-CoA. (S)-3-Hydroxybutanoyl-CoA + NAD+ <=> Acetoacetyl-CoA + NADH + H+ (R01975, EC 1.1.1.35). Catalysed by 3-hydroxyacyl-CoA dehydrogenase / enoyl-CoA hydratase / 3-hydroxybutyryl-CoA epimerase: fadJ; 3-hydroxyacyl-CoA dehydrogenase / enoyl-CoA hydratase / 3-hydroxybutyryl-CoA epimerase / enoyl-CoA isomerase: fadB.
- Acetoacetyl-CoA => Acetyl-CoA. 2 Acetyl-CoA <=> CoA + Acetoacetyl-CoA (R00238, EC 2.3.1.9). Catalysed by acetyl-CoA C-acetyltransferase: G0034_09045, G0034_18545.
- 5-Hydroxyindoleacetaldehyde => 5-Hydroxyindoleacetate. 5-Hydroxyindoleacetaldehyde + NAD+ + H2O <=> 5-Hydroxyindoleacetate + H+ + NADH (R04903, EC 1.2.1.3). Catalysed by aldehyde dehydrogenase (NAD+): G0034_02805.
